Methane metabolism in an organism or community that the file does not name
Subsystem of acIII-FNE-F8_SEED_model (celawson87/reverseEcology), a genome-scale metabolic model of an organism or community that the file does not name. It holds 4 reactions and 5 genes.
The model file names no subsystems; reactions are grouped by the subsystem or pathway that their identifiers have in BiGG, VMH, KEGG or MetaCyc, so a group may be only a fragment of its pathway.

reaction | equation | compartment | EC | gene rule | PMID
rxn03644_c0: rxn03644 | D-arabino-6-Phospho-hex-3-ulose ⇌ D-fructose-6-phosphate | cytosol_0 | 5.-.-.- | acIII-FNE-F8_CDS_4769 | -
rxn00545_c0: ATP:D-fructose-6-phosphate 1-phosphotransferase | ATP + D-fructose-6-phosphate ⇌ ADP + D-fructose-1,6-bisphosphate | cytosol_0 | 2.7.1.11 | acIII-FNE-F8_CDS_3149 | -
rxn00786_c0: D-Fructose-1,6-bisphosphate D-glyceraldehyde-3-phosphate-lyase | D-fructose-1,6-bisphosphate ⇌ Glyceraldehyde3-phosphate + Glycerone-phosphate | cytosol_0 | 4.1.2.13 | acIII-FNE-F8_CDS_3560 or acIII-FNE-F8_CDS_3246 | -
rxn00549_c0: D-Fructose-1,6-bisphosphate 1-phosphohydrolase | H2O + D-fructose-1,6-bisphosphate → H+ + D-fructose-6-phosphate + Phosphate | cytosol_0 | 3.1.3.11 | acIII-FNE-F8_CDS_3559 | -